gapfilled_cpd00009_c0 (C-CoMP-STC/GEM-mit1002): Butanoate metabolism
Organism: an organism or community that the file does not name
9 reactions and 7 genes.
The model file names no subsystems; reactions are grouped by the subsystem or pathway that their identifiers have in BiGG, VMH, KEGG or MetaCyc, so a group may be only a fragment of its pathway.

1. Acetoacetate:CoA ligase (AMP-forming) (rxn00988_c0), EC 6.2.1.16
   ATP + CoA + Acetoacetate → PPi + AMP + H+ + Acetoacetyl-CoA  (cytosol)
   Genes: 2502 or 3251 or 2279 or 2454 or 744 or 2455 or 781

2. 4-Hydroxybutanoate:NAD+ oxidoreductase (rxn01201_c0), EC 1.1.1.61, 1.2.1.16
   NAD + 4-Hydroxybutanoate ⇌ NADH + H+ + 4-Oxobutanoate  (cytosol)

3. 4-hydroxybutanoate:NADP+ oxidoreductase (rxn16141_c0), EC 1.1.1.-, 1.1.1.co, 1.2.1.16
   NADP + 4-Hydroxybutanoate ⇌ NADPH + H+ + 4-Oxobutanoate  (cytosol)

4. butanal:NAD+ oxidoreductase (CoA-acylating) (rxn00869_c0), EC 1.2.1.10, 1.2.1.57, 1.2.1.87
   NAD + CoA + Butanal ⇌ NADH + H+ + Butyryl-CoA  (cytosol)

5. Butanoyl-CoA:acetate CoA-transferase (rxn00875_c0), EC 2.8.3.8
   Acetate + Butyryl-CoA ⇌ Acetyl-CoA + Butyrate  (cytosol)

6. acetyl-CoA: 4-hydroxybutanoate CoA transferase (rxn03641_c0), EC 2.8.3.-
   Acetyl-CoA + 4-Hydroxybutanoate ⇌ Acetate + 4-Hydroxybutyryl-CoA  (cytosol)

7. (E)-Glutaconate CoA-transferase (rxn02810_c0), EC 2.8.3.12
   Acetyl-CoA + 2-Hydroxyglutarate ⇌ Acetate + 2-Hydroxyglutaryl-CoA  (cytosol)

8. Butanoate:CoA ligase (AMP-forming) (rxn00873_c0), EC 6.2.1.2, 6.2.1.3
   ATP + CoA + Butyrate → PPi + AMP + H+ + Butyryl-CoA  (cytosol)

9. butanoyl-CoA:phosphate butanoyltransferase (rxn00871_c0), EC 2.3.1.19
   Phosphate + Butyryl-CoA ⇌ CoA + Butanoylphosphate  (cytosol)